sucrose degradation III (sucrose invertase) in an organism or community that the file does not name
Subsystem of MAG9 (Sahak212/metabolic_models), a genome-scale metabolic model of an organism or community that the file does not name. It holds 4 reactions and 1 gene.

- D-glucose-6-phosphate <=> D-fructose-6-phosphate in the cytosol. D-glucose-6-phosphate aldose-ketose-isomerase (EC 5.3.1.9), encoded by contig_201_pilon_pilon_183380_184387.
- beta-D-Glucose 6-phosphate <=> D-fructose-6-phosphate in the cytosol. beta-D-Glucose 6-phosphate ketol-isomerase (EC 5.3.1.9), encoded by contig_201_pilon_pilon_183380_184387.
- D-glucose-6-phosphate <=> beta-D-Glucose 6-phosphate in the cytosol. alpha-D-Glucose 6-phosphate ketol-isomerase (EC 5.3.1.9), encoded by contig_201_pilon_pilon_183380_184387.
- 6-O-phosphonato-alpha-D-glucopyranose <=> 6-O-phosphonato-beta-D-fructofuranose in the cytosol. alpha-D-Glucose 6-phosphate ketol-isomerase (EC 5.3.1.9), encoded by contig_201_pilon_pilon_183380_184387.